Taurine and hypotaurine metabolism - Natrarchaeobaculum sulfurireducens AArc1
KEGG pathway nan00430
Organism: Natrarchaeobaculum sulfurireducens AArc1 (Prokaryotes > Archaea > Methanobacteriota > Natrarchaeobaculum)
The steps and any description are KEGG's general ones. This genome's genes are matched to them by orthology.
Class: Metabolism > Metabolism of other amino acids

Reactions
2-Oxoglutarate + Taurine => L-Glutamate + Sulfoacetaldehyde. Taurine + 2-Oxoglutarate <=> Sulfoacetaldehyde + L-Glutamate (R01684, EC 2.6.1.55). Catalysed by taurine---2-oxoglutarate transaminase: AArc1_0982.
Taurine => 5-L-Glutamyl-taurine. (5-L-Glutamyl)-peptide + Taurine <=> Peptide + 5-L-Glutamyl-taurine (R01687, EC 2.3.2.2). Catalysed by gamma-glutamyltranspeptidase / glutathione hydrolase: AArc1_1715.
L-Alanine <=> Pyruvate. L-Alanine + NAD+ + H2O <=> Pyruvate + Ammonia + NADH + H+ (R00396, EC 1.4.1.1). Catalysed by alanine dehydrogenase: AArc1_2555, AArc1_3181.
